Glycolysis / Gluconeogenesis - Cedecea neteri ND14a
KEGG pathway cen00010
Organism: Cedecea neteri ND14a (Prokaryotes > Bacteria > Enterobacteria > Cedecea)
The steps and any description are KEGG's general ones. This genome's genes are matched to them by orthology.
Class: Metabolism > Carbohydrate metabolism

## Glycolysis (Embden-Meyerhof pathway), glucose => pyruvate (module M00001, complete in this genome)
Step 1: alpha-D-Glucose => alpha-D-Glucose 6-phosphate. ATP + alpha-D-Glucose <=> ADP + alpha-D-Glucose 6-phosphate (R01786, EC 2.7.1.2). Catalysed by glucokinase: glk (LH86_20700).
Step 2: alpha-D-Glucose 6-phosphate <=> D-Fructose 6-phosphate (R13199, EC 5.3.1.9). Catalysed by glucose-6-phosphate isomerase: pgi (LH86_06550).
Step 3: D-Fructose 6-phosphate => D-Fructose 1,6-bisphosphate. ATP + D-Fructose 6-phosphate <=> ADP + D-Fructose 1,6-bisphosphate (R00756, EC 2.7.1.11). Catalysed by 6-phosphofructokinase 1: LH86_05635; 6-phosphofructokinase 2: LH86_13790.
Step 4: D-Fructose 1,6-bisphosphate <=> Glycerone phosphate + D-Glyceraldehyde 3-phosphate (R01068, EC 4.1.2.13). Catalysed by fructose-bisphosphate aldolase, class II: LH86_01790; fructose-bisphosphate aldolase, class I: LH86_19450.
Step 5: Glycerone phosphate <=> D-Glyceraldehyde 3-phosphate. D-Glyceraldehyde 3-phosphate <=> Glycerone phosphate (R01015, EC 5.3.1.1). Catalysed by triosephosphate isomerase (TIM): LH86_05655.
Step 6: D-Glyceraldehyde 3-phosphate <=> 3-Phospho-D-glyceroyl phosphate. D-Glyceraldehyde 3-phosphate + Orthophosphate + NAD+ <=> 3-Phospho-D-glyceroyl phosphate + NADH + H+ (R01061, EC 1.2.1.12). Catalysed by glyceraldehyde 3-phosphate dehydrogenase (phosphorylating): LH86_13580, LH86_17565.
Step 7: 3-Phospho-D-glyceroyl phosphate <=> 3-Phospho-D-glycerate. ATP + 3-Phospho-D-glycerate <=> ADP + 3-Phospho-D-glyceroyl phosphate (R01512, EC 2.7.2.3). Catalysed by phosphoglycerate kinase: LH86_01795.
Step 8: 3-Phospho-D-glycerate <=> 2-Phospho-D-glycerate. 2-Phospho-D-glycerate <=> 3-Phospho-D-glycerate (R01518, EC 5.4.2.11, 5.4.2.12). Catalysed by 2,3-bisphosphoglycerate-dependent phosphoglycerate mutase: gpmA (LH86_11230); 2,3-bisphosphoglycerate-independent phosphoglycerate mutase: LH86_05580; 2,3-bisphosphoglycerate-dependent phosphoglycerate mutase: LH86_08630.
Step 9: 2-Phospho-D-glycerate <=> Phosphoenolpyruvate. 2-Phospho-D-glycerate <=> Phosphoenolpyruvate + H2O (R00658, EC 4.2.1.11). Catalysed by enolase 1/2/3: eno (LH86_01130), LH86_17285.
Step 10: Phosphoenolpyruvate => Pyruvate. ATP + Pyruvate <=> ADP + Phosphoenolpyruvate (R00200, EC 2.7.1.40). Catalysed by pyruvate kinase: LH86_14005, LH86_18030.

## Gluconeogenesis, oxaloacetate => fructose-6P (module M00003, complete in this genome)
Step 1: Oxaloacetate => Phosphoenolpyruvate. ATP + Oxaloacetate <=> ADP + Phosphoenolpyruvate + CO2 (R00341, EC 4.1.1.49). Catalysed by phosphoenolpyruvate carboxykinase (ATP): LH86_03770.
Step 2: Phosphoenolpyruvate <=> 2-Phospho-D-glycerate. Reaction R00658 (eno, LH86_17285), as in step 9 of module M00001.
Step 3: 2-Phospho-D-glycerate <=> 3-Phospho-D-glycerate. Reaction R01518 (gpmA, LH86_05580, LH86_08630), as in step 8 of module M00001.
Step 4: 3-Phospho-D-glycerate <=> 3-Phospho-D-glyceroyl phosphate. Reaction R01512 (LH86_01795), as in step 7 of module M00001.
Step 5: 3-Phospho-D-glyceroyl phosphate <=> D-Glyceraldehyde 3-phosphate. Reaction R01061 (LH86_13580, LH86_17565), as in step 6 of module M00001.
Step 6: D-Glyceraldehyde 3-phosphate <=> Glycerone phosphate. Reaction R01015 (LH86_05655), as in step 5 of module M00001.
Step 7: Glycerone phosphate + D-Glyceraldehyde 3-phosphate <=> D-Fructose 1,6-bisphosphate. Reaction R01068 (LH86_01790, LH86_19450), as in step 4 of module M00001.
Step 8: D-Fructose 1,6-bisphosphate => D-Fructose 6-phosphate. D-Fructose 1,6-bisphosphate + H2O <=> D-Fructose 6-phosphate + Orthophosphate (R00762, EC 3.1.3.11). Catalysed by fructose-1,6-bisphosphatase II: LH86_05675; fructose-1,6-bisphosphatase I: LH86_07760.

## Pyruvate oxidation, pyruvate => acetyl-CoA (module M00307, complete in this genome)
Step 1: Pyruvate + Thiamin diphosphate => 2-(alpha-Hydroxyethyl)thiamine diphosphate. Pyruvate + Thiamin diphosphate <=> 2-(alpha-Hydroxyethyl)thiamine diphosphate + CO2 (R00014, EC 1.2.4.1). Catalysed by pyruvate dehydrogenase E1 component: aceE (LH86_09115).
Step 2: 2-(alpha-Hydroxyethyl)thiamine diphosphate + Enzyme N6-(lipoyl)lysine <=> [Dihydrolipoyllysine-residue acetyltransferase] S-acetyldihydrolipoyllysine + Thiamin diphosphate (R03270, EC 1.2.4.1). Catalysed by pyruvate dehydrogenase E1 component: aceE.
Step 3: [Dihydrolipoyllysine-residue acetyltransferase] S-acetyldihydrolipoyllysine <=> Acetyl-CoA + Enzyme N6-(dihydrolipoyl)lysine. Acetyl-CoA + Enzyme N6-(dihydrolipoyl)lysine <=> CoA + [Dihydrolipoyllysine-residue acetyltransferase] S-acetyldihydrolipoyllysine (R02569, EC 2.3.1.12). Catalysed by pyruvate dehydrogenase E2 component (dihydrolipoyllysine-residue acetyltransferase): aceF (LH86_09120).
  Alternative to steps 1-3: Pyruvate => Acetyl-CoA. Pyruvate + CoA + NAD+ <=> Acetyl-CoA + CO2 + NADH + H+ (R00209, EC 1.2.1.104). Catalysed by pyruvate dehydrogenase E1 component: aceE; dihydrolipoyl dehydrogenase: LH86_09125; pyruvate dehydrogenase E2 component (dihydrolipoyllysine-residue acetyltransferase): aceF. Alternatively: 2 Reduced ferredoxin + Acetyl-CoA + CO2 + 2 H+ <=> 2 Oxidized ferredoxin + Pyruvate + CoA (R01196, EC 1.2.7.1). Catalysed by pyruvate-ferredoxin/flavodoxin oxidoreductase: LH86_15360. Alternatively: Pyruvate + CoA + Oxidized flavodoxin <=> Acetyl-CoA + CO2 + Reduced flavodoxin (R10866, EC 1.2.8.1). Catalysed by pyruvate-ferredoxin/flavodoxin oxidoreductase: LH86_15360.
Step 4: Enzyme N6-(dihydrolipoyl)lysine <=> Enzyme N6-(lipoyl)lysine. Enzyme N6-(dihydrolipoyl)lysine + NAD+ <=> Enzyme N6-(lipoyl)lysine + NADH + H+ (R07618, EC 1.8.1.4). Catalysed by dihydrolipoyl dehydrogenase: LH86_09125.

## Further reactions
  alpha-D-Glucose <=> beta-D-Glucose (R01602, EC 5.1.3.3). Catalysed by aldose 1-epimerase: galM (LH86_11235), LH86_21800.
  beta-D-Glucose => beta-D-Glucose 6-phosphate. ATP + beta-D-Glucose <=> ADP + beta-D-Glucose 6-phosphate (R01600, EC 2.7.1.2). Catalysed by glucokinase: glk.
  alpha-D-Glucose 6-phosphate <=> beta-D-Glucose 6-phosphate (R02739, EC 5.1.3.15, 5.3.1.9). Catalysed by glucose-6-phosphate 1-epimerase: LH86_13575; glucose-6-phosphate isomerase: pgi.
  alpha-D-Glucose 6-phosphate <=> beta-D-Fructose 6-phosphate (R02740, EC 5.3.1.9). Catalysed by glucose-6-phosphate isomerase: pgi.
  Pyruvate <=> Phosphoenolpyruvate. ATP + Pyruvate + H2O <=> AMP + Phosphoenolpyruvate + Orthophosphate (R00199, EC 2.7.9.2). Catalysed by pyruvate, water dikinase: LH86_13920.
  Acetate => Acetyl-CoA. ATP + Acetate + CoA <=> AMP + Diphosphate + Acetyl-CoA (R00235, EC 6.2.1.1). Catalysed by acetyl-CoA synthetase: LH86_06830.
  Acetaldehyde <=> Acetate. Acetaldehyde + NAD+ + H2O <=> Acetate + NADH + H+ (R00710, EC 1.2.1.3). Catalysed by aldehyde dehydrogenase (NAD+): LH86_15290.
  Acetaldehyde <=> Acetate. Acetaldehyde + NADP+ + H2O <=> Acetate + NADPH + H+ (R00711, EC 1.2.1.-). Catalysed by aldehyde dehydrogenase: LH86_04350.
  Ethanol <=> Acetaldehyde. Ethanol + NADP+ <=> Acetaldehyde + NADPH + H+ (R00746, EC 1.1.1.2). Catalysed by alcohol/geraniol dehydrogenase (NADP+): LH86_02475.
  Ethanol <=> Acetaldehyde. Ethanol + NAD+ <=> Acetaldehyde + NADH + H+ (R00754, EC 1.1.1.1). Catalysed by alcohol dehydrogenase: LH86_04125; S-(hydroxymethyl)glutathione dehydrogenase / alcohol dehydrogenase: LH86_15205; acetaldehyde dehydrogenase / alcohol dehydrogenase: LH86_17210.
  D-Glucose 1-phosphate => alpha-D-Glucose. D-Glucose 1-phosphate + H2O <=> alpha-D-Glucose + Orthophosphate (R00947, EC 3.1.3.10). Catalysed by glucose-1-phosphatase: LH86_12555; glucose-1-phosphatase: LH86_05375.
  D-Glucose 1-phosphate <=> alpha-D-Glucose 6-phosphate (R00959, EC 5.4.2.2). Catalysed by phosphoglucomutase: LH86_11025.
  D-Glucose => alpha-D-Glucose 6-phosphate. Protein N(pi)-phospho-L-histidine + D-Glucose <=> Protein histidine + alpha-D-Glucose 6-phosphate (R02738, EC 2.7.1.199). Catalysed by sugar PTS system EIIA component: LH86_20840; glucose PTS system EIICB or EIICBA component: LH86_13060; maltose/glucose PTS system EIICB component: LH86_14335; glucose PTS system EIICBA or EIICB component: LH86_10685.
  Salicin => Salicin 6-phosphate. Protein N(pi)-phospho-L-histidine + Salicin <=> Protein histidine + Salicin 6-phosphate (R04394, EC 2.7.1.-). Catalysed by beta-glucoside (arbutin/salicin/cellobiose) PTS system EIICB component: LH86_19550; sugar PTS system EIIA component: LH86_20840.
  Salicin 6-phosphate => beta-D-Glucose 6-phosphate. Salicin 6-phosphate + H2O <=> Salicyl alcohol + beta-D-Glucose 6-phosphate (R05134, EC 3.2.1.86). Catalysed by 6-phospho-beta-glucosidase: LH86_14520, LH86_12645; 6-phospho-beta-glucosidase: LH86_01655, LH86_14060, LH86_07025, LH86_08070, LH86_11450, LH86_19545.
  Arbutin => Arbutin 6-phosphate. Protein N(pi)-phospho-L-histidine + Arbutin <=> Protein histidine + Arbutin 6-phosphate (R05132, EC 2.7.1.-). Catalysed by beta-glucoside (arbutin/salicin/cellobiose) PTS system EIICB component: LH86_19550; sugar PTS system EIIA component: LH86_20840.
  Arbutin 6-phosphate => beta-D-Glucose 6-phosphate. Arbutin 6-phosphate + H2O <=> Hydroquinone + beta-D-Glucose 6-phosphate (R05133, EC 3.2.1.86). Catalysed by 6-phospho-beta-glucosidase: LH86_14520, LH86_12645; 6-phospho-beta-glucosidase: LH86_01655, LH86_14060, LH86_07025, LH86_08070, LH86_11450, LH86_19545.
  Ethanol => Acetaldehyde. Ethanol + Ubiquinone <=> Acetaldehyde + Ubiquinol (R09479, EC 1.1.5.5). Catalysed by alcohol dehydrogenase (quinone), cytochrome c subunit: LH86_20630.

## Modules complete in this genome
  Glycolysis, core module involving three-carbon compounds (M00002)
  Gluconeogenesis, oxaloacetate => fructose-6P (M00003)
  Glycolysis (Embden-Meyerhof pathway), glucose => pyruvate (M00001)
  Pyruvate oxidation, pyruvate => acetyl-CoA (M00307)
